Zeatin biosynthesis in Salmonella enterica subsp enterica serovar Enteritidis str CHS4
Subsystem of AGORA2 Salmonella enterica subsp enterica serovar Enteritidis str CHS4, a genome-scale metabolic model of Salmonella enterica subsp enterica serovar Enteritidis str CHS4, version 2.01. It holds 3 reactions and 3 genes.

1. 2-Isopentenyl-diphosphate:ATP delta2-isopentenyltransferase
   ATP + Dimethylallyl diphosphate + proton <-> Isopentenyladenosine-5-triphosphate + Diphosphate  (cytosol)
   Genes: WP_000764713.1 or SEEECHS4_RS36200

2. O-Acetyl-L-serine acetate-lyase (adding N6-substituted adenine)
   O-Acetyl-L-serine + trans-Zeatin <-> Acetate + proton + Lupinate  (cytosol)
   Genes: WP_001109233.1

3. 2-Isopentenyl-diphosphate:ADP delta2-isopentenyltransferase
   ADP + Dimethylallyl diphosphate + proton <-> Isopnetenyladenosine-5-diphosphate + Diphosphate  (cytosol)
   Genes: SEEECHS4_RS36200 or WP_000764713.1